One subsystem of new_model_add_4 (marichards/methanococcus), a genome-scale metabolic model of an organism or community that the file does not name: 3 reactions and 3 genes.
The model file names no subsystems; reactions are grouped by the subsystem or pathway that their identifiers have in BiGG, VMH, KEGG or MetaCyc, so a group may be only a fragment of its pathway.

reaction | equation | compartment | EC | gene rule | PMID
Undecaprenyl-diphosphate phosphohydrolase | H2O + Bactoprenyl_diphosphate → H + Phosphate + Undecaprenylphosphate | cytosol | 3.6.1.27 | fig|267377.1.peg.1144 | -
UDPMurAc(oyl-L-Ala-D-gamma-Glu-L-Lys-D-Ala-D-Ala):undecaprenyl- | Undecaprenylphosphate + UDP-N-acetylmuramoyl-L-alanyl-D-glutamyl-6-carboxy-L-lysyl-D-alanyl-_D-alanine → UMP + Undecaprenyl-diphospho-N-acetylmuramoyl-L-alanyl-D-glutamyl-meso-2-6-diaminopimeloyl-D-alanyl-D-alanine | cytosol | 2.7.8.13 | fig|267377.1.peg.1423 | -
UDP-N-acetylglucosamine-N-acetylmuramyl-(pentapeptide)pyrophosphoryl-undecaprenol N-acetylglucosamine transferase | UDP-N-acetylglucosamine + Undecaprenyl-diphospho-N-acetylmuramoyl-L-alanyl-D-glutamyl-meso-2-6-diaminopimeloyl-D-alanyl-D-alanine → UDP + Undecaprenyl-diphospho-N-acetylmuramoyl-N-acetylglucosamine-L-ala-D-glu-meso-2-6-diaminopimeloyl-D-ala-D-ala | cytosol | 2.4.1.227 | fig|267377.1.peg.403 | -

Subsystem: Peptidoglycan biosynthesis